One subsystem of 77095.0 (lanl/friendlyNets), a genome-scale metabolic model of Segatella bryantii: 18 reactions and 15 genes.
The model file names no subsystems; reactions are grouped by the subsystem or pathway that their identifiers have in BiGG, VMH, KEGG or MetaCyc, so a group may be only a fragment of its pathway.

- D-Lyxulose + ATP => D-Xylulose5-phosphate + ADP + H+ in the cytosol. ATP:D-xylulose 5-phosphotransferase (EC 2.7.1.17), encoded by UKK77014.1.
- L-ribulose-5-phosphate <=> D-Xylulose5-phosphate in the cytosol. L-ribulose-5-phosphate 4-epimerase (EC 5.1.3.4), encoded by UKK75535.1.
- D-Ribulose + ATP => ADP + H+ + D-Ribulose5-phosphate in the cytosol. ATP:D-ribulose 5-phosphotransferase (EC 2.7.1.16, 2.7.1.47), encoded by UKK75537.1.
- 5-Dehydro-4-deoxy-D-glucuronate <=> 2,5-Diketo-3-deoxy-D-gluconate in the cytosol. 5-Dehydro-4-deoxy-D-glucuronate ketol-isomerase (EC 5.3.1.17), encoded by UKK76355.1 or UKK75979.1.
- 2-keto-3-deoxygluconate + NAD <=> NADH + H+ + 2,5-Diketo-3-deoxy-D-gluconate in the cytosol. 2-Dehydro-3-deoxy-D-gluconate:NAD+ 5-oxidoreductase (EC 1.1.1.125, 1.1.1.127), encoded by UKK76356.1.
- L-Arabinose <=> L-Ribulose in the cytosol. L-Arabinose aldose-ketose-isomerase (EC 5.3.1.4), encoded by UKK75536.1.
- ATP + L-Ribulose => ADP + H+ + L-ribulose-5-phosphate in the cytosol. ATP:L-ribulose 5-phosphotransferase (EC 2.7.1.16), encoded by UKK75537.1.
- D-Galacturonate <=> D-Tagaturonate in the cytosol. D-Galacturonate aldose-ketose-isomerase (EC 5.3.1.12), encoded by UKK76915.1.
- D-Altronate + NAD <=> NADH + H+ + D-Tagaturonate in the cytosol. D-Altronate:NAD+ 3-oxidoreductase (EC 1.1.1.58), encoded by UKK75457.1.
- galacturonate <=> D-Tagaturonate in the cytosol. D-Galacturonate aldose-ketose-isomerase (EC 5.3.1.12), encoded by UKK76915.1.
- L-Lyxulose + ATP => L-Xylulose 1-phosphate + ADP + H+ in the cytosol. ATP:L-xylulose 1-phosphotransferase (EC 2.7.1.5), encoded by UKK75846.1.
- D-Altronate => H2O + 2-keto-3-deoxygluconate in the cytosol. D-altronate hydro-lyase (2-dehydro-3-deoxy-D-gluconate-forming) (EC 4.2.1.7), encoded by UKK77043.1.
- D-Mannonate + NAD <=> D-Fructuronate + NADH + H+ in the cytosol. D-Mannonate:NAD+ 5-oxidoreductase (EC 1.1.1.57), encoded by UKK75456.1.
- Glucuronate <=> D-Fructuronate in the cytosol. D-glucuronate aldose-ketose-isomerase (EC 5.3.1.12), encoded by UKK76915.1.
- D-Mannonate => H2O + 2-keto-3-deoxygluconate in the cytosol. D-mannonate hydro-lyase (EC 4.2.1.8), encoded by UKK75455.1.
- L-Lyxulose <=> L-Lyxose in the cytosol. L-lyxose aldose-ketose-isomerase (EC 5.3.1.-), encoded by UKK75847.1.
- UTP + Glucose-1-phosphate => PPi + UDP-glucose in the cytosol. UTP:alpha-D-glucose-1-phosphate uridylyltransferase (EC 2.7.7.9), no gene assigned.
- 2 NAD + UDP-glucose + H2O <=> 2 NADH + UDPglucuronate + 3 H+ in the cytosol. UDP-glucose:NAD+ 6-oxidoreductase (EC 1.1.1.22), encoded by UKK76652.1.

Subsystem: Pentose and glucuronate interconversions